One subsystem of iPAE1146 (gregmedlock/psy_recon), a genome-scale metabolic model of Pseudomonas aeruginosa PAO1: 171 reactions.

Boundary reactions, extracellular, leaves the system: (R)-3-Hydroxybutanoate; 2-heptyl-3-hydroxy-4-quinolone; 2-keto-3-deoxygluconate; 2-Oxoglutarate; 4-Hydroxyphenylacetate; Acetate; Acetoacetate; Adenosine; Ala-Gln; Ala-His; ala-L-asp-L; Ala-Leu; ala-L-glu-L; ala-L-Thr-L; Allantoin; Aminoethanol; Amylotriose; Arsenate; Arsenite; BET; butanesulfonate; Butyrate; Ca2+; Cbl; Cd2+; Choline; chromate; Citrate; Cl-; Co2+; Cu2+; Cyanate; Cys-Gly; L-Cystine; Cytidine; Cytosine; D-Alanine; Deoxyadenosine; Deoxycytidine; Deoxyguanosine; Deoxyinosine; Deoxyuridine; D-Fructose; D-fructose-6-phosphate; D-Galactonate; D-Galacturonate; D-Glucarate; D-glucose-6-phosphate; D-Lyxitol; D-Malate; D-Methionine; D-Mucic acid; D-Ribose; D-Serine; ethanesulfonate; fe3; Ferrichrome; Fumarate; Galactose; Glucuronate; gly-asn-L; gly-asp-L; Glycerol; Glycerol-3-phosphate; Glycolate; Gly-Cys; Gly-Gln; gly-glu-L; Gly-Leu; Gly-Met; Gly-Phe; gly-pro-L; Gly-Tyr; H2S2O3; hexanesulfonate; Hg2+; HYXN; Inosine; Isethionate; 5'-Deoxyadenosine; L-alanylglycine; L-Arabinose; L-Asparagine; L-Cysteate; L-Glutamine; L-Inositol; L-Lactate; L-Malate; L-methionine R-oxide; L-Methionine S-oxide; L-Sorbose; Malonate; Maltohexaose; Maltose; Mannose; methanesulfonate; met-L-ala-L; Mn2+; Molybdate; MOPS; N-Acetyl-D-glucosamine; Ni2+; Nitrite; N2; Pb; phosphoethanolamine KDO(2)-lipid (A); PPi; Propionate; Putrescine; Pyruvate; Sorbitol; Spermidine; Succinate; Sulfoacetate; Taurine; Thiamin; Thymidine; Thyminose; trans-4-Hydroxy-L-proline; Uracil; Urea; Uridine; Vitamin B12; Vitamin B12r; XAN; Xylitol; Xylose; Zn2+; cis-Aconitate; Glycolate; D-Mannitol; Itaconate; Urocanate; GABA.
Boundary reactions, cytoplasm, leaves the system: 5-Methylthioadenosine; Biomass.
Boundary reactions, extracellular, both ways: CO2; D-Glucose; D-Lactate; Fe2+; Glycine; H+; H2O; K+; L-Alanine; L-Arginine; L-Aspartate; L-Cysteine; L-Glutamate; L-Histidine; L-Isoleucine; L-Leucine; L-Lysine; L-Methionine; L-Phenylalanine; L-Proline; L-Serine; L-Threonine; L-Tryptophan; L-Tyrosine; L-Valine; Mg; Na+; NH3; Nitrate; O2; Ornithine; Phosphate; Sulfate.
Boundary reactions, extracellular, closed by default: GLCN; 2-Dehydro-D-gluconate.

Subsystem: Exchange